Pyrimidine catabolism in an organism or community that the file does not name
Subsystem of Skeletal Muscle ['T1(81384)'] (ACabbia/tissueModels-distance), a genome-scale metabolic model of an organism or community that the file does not name. It holds 7 reactions and 8 genes.
The model file names no subsystems; reactions are grouped by the subsystem or pathway that their identifiers have in BiGG, VMH, KEGG or MetaCyc, so a group may be only a fragment of its pathway.

reaction | equation | compartment | EC | gene rule | PMID
2-deoxy-D-ribose 1-phosphate phosphorylase | 2-deoxy-D-ribofuranose 1-phosphate(2-) + H2O -> 2-deoxy-D-ribose + phosphate | cytoplasm | - | - | -
D-3-Amino-isobutanoate:pyruvate aminotransferase, mitochondrial | (R)-3-aminoisobutyric acid + pyruvate <-> 2-methyl-3-oxopropanoate + L-alanine | mitochondrion | 2.6.1.40 | HGNC:14412 | -
(R)-3-Amino-2-methylpropanoate:2-oxoglutarate aminotransferase EC:2.6.1.22 | (R)-3-aminoisobutyric acid + 2-oxoglutarate(2-) <-> 2-methyl-3-oxopropanoate + L-glutamate(1-) | mitochondrion | - | HGNC:23 | -
dihydropyrimidinase (5,6-dihydrouracil) | 5,6-dihydrouracil + H2O -> N-carbamoyl-beta-alaninate + H+ | cytoplasm | 3.5.2.2 | HGNC:3013 or HGNC:3014 or HGNC:3015 | -
b-ureidopropionase | N-carbamoyl-beta-alaninate + H2O + 2 H+ -> beta-alanine + CO2 + ammonium | cytoplasm | 3.5.1.6 | HGNC:16297 | -
dihydrouracil dehydrogenase (NADP) | 5,6-dihydrouracil + NADP(3-) <-> H+ + NADPH(4-) + uracil | cytoplasm | 1.3.1.2 | HGNC:3012 | -
ATP:deoxycitidine 5-phosphotransferase Pyrimidine metabolism EC:2.7.1.74 | ATP(4-) + 2'-deoxycytidine -> ADP(3-) + dCMP(2-) + H+ | cytoplasm | - | HGNC:2704 | -

Genes: HGNC:14412, HGNC:3013, HGNC:3014, HGNC:3015, HGNC:3012, HGNC:16297, HGNC:2704, HGNC:23